Gut microbiome atlas model msp_1412: Citrate cycle (TCA cycle)
Organism: Prevotella disiens (metagenomic species pangenome msp_1412)
8 reactions.
The model file names no subsystems; reactions are grouped by the subsystem or pathway that their identifiers have in BiGG, VMH, KEGG or MetaCyc, so a group may be only a fragment of its pathway.

1. (S)-malate:NAD+ oxidoreductase (rxn00248), EC 1.1.1.37
   NAD + L-Malate <-> NADH + Oxaloacetate + H+  (cytosol)

2. Pyruvate:carbon-dioxide ligase (ADP-forming) (rxn00250), EC 6.4.1.1
   ATP + Pyruvate + H2CO3 <-> ADP + Phosphate + Oxaloacetate + H+  (cytosol)

3. Succinate:CoA ligase (ADP-forming) (rxn00285), EC 6.2.1.4, 6.2.1.5
   ATP + CoA + Succinate <-> ADP + Phosphate + Succinyl-CoA  (cytosol)

4. (S)-Malate hydro-lyase (rxn00799), EC 4.2.1.2
   L-Malate <-> H2O + Fumarate  (cytosol)

5. Succinate:ubiquinone oxidoreductase (rxn06109), EC 1.3.5.1
   Succinate + Q <-> Fumarate + QH2  (cytosol)

6. citrate hydro-lyase (rxn00974), EC 4.2.1.3, 4.2.1.4
   Citrate <-> H2O + cis-Aconitate  (cytosol)

7. isocitrate hydro-lyase (rxn01388), EC 4.2.1.3
   Isocitrate <-> H2O + cis-Aconitate  (cytosol)

8. 2-oxoglutarate:ferredoxin oxidoreductase (decarboxylating) (rxn14048), EC 1.2.7.3
   CoA + 2-Oxoglutarate + 2 Oxidizedferredoxin -> CO2 + 2 H+ + Succinyl-CoA + 2 Reducedferredoxin  (cytosol)